Terpenoid backbone biosynthesis in Helicobacter pylori GAM252Bi
Subsystem of AGORA2 Helicobacter pylori GAM252Bi, a genome-scale metabolic model of Helicobacter pylori GAM252Bi, version 2.01. It holds 14 reactions and 10 genes.
Reactions are grouped by the subsystem they have in other AGORA2 strains.

reaction | equation | compartment | EC | gene rule | PMID
DXPS: 1-deoxy-D-xylulose 5-phosphate synthase | Glyceraldehyde 3-phosphate + H+ + Pyruvate => CO2 + 1-deoxy-D-xylulose 5-phosphate | cytoplasm | 4.1.3.37 | 1159041.3.747.peg | -
DXPRIr: 1-deoxy-D-xylulose reductoisomerase, reversible | 1-deoxy-D-xylulose 5-phosphate + H+ + NADPH <=> 2-C-methyl-D-erythritol 4-phosphate + NADP+ | cytoplasm | 1.1.1.267 | HMPREF1413_RS07685 or WP_001949774.1 | -
MEPCT: 2-C-methyl-D-erythritol 4-phosphate cytidylyltransferase | 2-C-methyl-D-erythritol 4-phosphate + CTP + H+ => 4-(cytidine 5-diphospho)-2-C-methyl-D-erythritol + Diphosphate | cytoplasm | 2.7.7.60 | HMPREF1413_RS06600 | -
CDPMEK: 4-(cytidine 5-diphospho)-2-C-methyl-D-erythritol kinase | 4-(cytidine 5-diphospho)-2-C-methyl-D-erythritol + ATP => 2-phospho-4-(cytidine 5-diphospho)-2-C-methyl-D-erythritol + ADP + H+ | cytoplasm | 2.7.1.148 | HMPREF1413_RS02720 | -
MECDPS: 2-C-methyl-D-erythritol 2,4-cyclodiphosphate synthase | 2-phospho-4-(cytidine 5-diphospho)-2-C-methyl-D-erythritol => 2-C-methyl-D-erythritol 2,4-cyclodiphosphate + CMP | cytoplasm | 4.6.1.12 | HMPREF1413_RS06600 | -
MECDPDH2: 2C-methyl-D-erythritol 2,4 cyclodiphosphate dehydratase | 2-C-methyl-D-erythritol 2,4-cyclodiphosphate + NADH => 1-hydroxy-2-methyl-2-(E)-butenyl 4-diphosphate + H2O + NAD+ | cytoplasm | 1.17.7.1 | HMPREF1413_RS03300 | -
DMPPS: 1-hydroxy-2-methyl-2-(E)-butenyl 4-diphosphate reductase (dmpp) | 1-hydroxy-2-methyl-2-(E)-butenyl 4-diphosphate + H+ + NADH => Dimethylallyl diphosphate + H2O + NAD+ | cytoplasm | 1.17.1.2 | HMPREF1413_RS02460 or WP_000403563.1 | -
DMPPS2r: 4-hydroxy-3-methylbut-2-enyl diphosphate reductase (NADP), reversible | 1-hydroxy-2-methyl-2-(E)-butenyl 4-diphosphate + H+ + NADPH <=> Dimethylallyl diphosphate + H2O + NADP+ | cytoplasm | 1.17.1.2 | WP_000403563.1 or HMPREF1413_RS02460 | -
LCNGDMAT: dimethylallyl-diphosphate:leachianone-G 2-dimethylallyltransferase | Dimethylallyl diphosphate + Leachianone G <=> Diphosphate + Sophoraflavanone G | cytoplasm | - | HMPREF1413_RS08745 or WP_025448438.1 | -
IPDPS: 1-hydroxy-2-methyl-2-(E)-butenyl 4-diphosphate reductase (ipdp) | 1-hydroxy-2-methyl-2-(E)-butenyl 4-diphosphate + H+ + NADH => H2O + Isopentenyl diphosphate + NAD+ | cytoplasm | 1.17.1.2 | HMPREF1413_RS02460 or WP_000403563.1 | -
HETT: all-trans-Heptaprenyltransferase | all-trans-Heptaprenyl diphosphate + Isopentenyl diphosphate => all-trans-Octaprenyl diphosphate + Diphosphate | cytoplasm | 2.5.1.90 | - | -
HEXTT: trans-hexaprenyltranstransferase | all-trans-Hexaprenyl diphosphate + Isopentenyl diphosphate => all-trans-Heptaprenyl diphosphate + Diphosphate | cytoplasm | 2.5.1.30 | - | -
IPFPHS: Hexaprenyl-pyrophosphate-synthase | Farnesyl diphosphate + 3 Isopentenyl diphosphate => all-trans-Hexaprenyl diphosphate + 3 Diphosphate | cytoplasm | 2.5.1.83 | - | -
IPDPS2: isopentenyl-diphosphateNAD(P)+ oxidoreductase | 1-hydroxy-2-methyl-2-(E)-butenyl 4-diphosphate + H+ + NADPH => H2O + Isopentenyl diphosphate + NADP+ | cytoplasm | 1.17.1.2 | HMPREF1413_RS02460 or WP_000403563.1 | -